One subsystem of 342002.0 (lanl/friendlyNets), a genome-scale metabolic model of Mycobacterium arupense: 7 reactions and 7 genes.
The model file names no subsystems; reactions are grouped by the subsystem or pathway that their identifiers have in BiGG, VMH, KEGG or MetaCyc, so a group may be only a fragment of its pathway.

1. UDP-N-acetylmuramoyl-L-alanyl-D-glutamate:L-lysine gamma-ligase (ADP-forming), EC 6.3.2.7
   L-Lysine + UDP-N-acetylmuramoyl-L-alanyl-D-glutamate + ATP -> UDP-N-acetylmuramoyl-L-alanyl-D-glutamyl-L-lysine + ADP + Phosphate + H+  (cytosol)
   Genes: WP_046191242.1

2. Undecaprenyl-diphospho-N-acetylmuramoyl-(N-acetylglucosamine)-L-alanyl-gamma-D-glutamyl-L-lysyl-D-alanyl-D-alanine:ammonia ligase (ADP-forming), EC 6.3.5.-
   Undecaprenyl-diphospho-N-acetylmuramoyl-(N-acetylglucosamine)-L-alanyl-gamma-D-glutamyl-L-lysyl-D-alanyl-D-alanine + ATP + NH3 -> Undecaprenyl-diphospho-N-acetylmuramoyl-(N-acetylglucosamine)-L-alanyl-D-isoglutaminyl-L-lysyl-D-alanyl-D-alanine + ADP + Phosphate + H+  (cytosol)
   Genes: WP_276037885.1 or WP_046189880.1 or WP_264002305.1

3. UDP-N-acetylmuramoyl-L-alanyl-D-glutamyl-L-lysine:alanyl-D-alanine, EC 6.3.2.10
   UDP-N-acetylmuramoyl-L-alanyl-gamma-D-glutamyl-L-lysine + ATP + Ala-Ala -> ADP + Phosphate + H+ + UDPMurAc(oyl-L-Ala-D-gamma-Glu-L-Lys-D-Ala-D-Ala)  (cytosol)
   Genes: WP_046191241.1

4. UDPMurAc(oyl-L-Ala-D-gamma-Glu-L-Lys-D-Ala-D-Ala):undecaprenyl-phosphate phospho-N-acetylmuramoyl-pentapeptide-transferase, EC 2.7.8.13
   Undecaprenylphosphate + UDPMurAc(oyl-L-Ala-D-gamma-Glu-L-Lys-D-Ala-D-Ala) <-> UMP + MurAc(oyl-L-Ala-D-gamma-Glu-L-Lys-D-Ala-D-Ala)-diphospho- undecaprenol  (cytosol)
   Genes: WP_046191240.1

5. UDP-N-acetylmuramoyl-L-alanyl-gamma-D-glutamyl-meso-2,6-diaminopimeloyl-D-alanyl-D-alanine:undecaprenyl-phosphate phospho-N-acetylmuramoyl-pentapeptide-transferase, EC 2.7.8.13
   UDP-N-acetylmuramoyl-L-alanyl-D-glutamyl-6-carboxy-L-lysyl-D-alanyl- D-alanine + Undecaprenylphosphate <-> Undecaprenyl-diphospho-N-acetylmuramoyl-L-alanyl-D-glutamyl-meso-2-6-diaminopimeloyl-D-alanyl-D-alanine + UMP  (cytosol)
   Genes: WP_046191240.1

6. UDP-N-acetyl-D-glucosamine:undecaprenyl-diphospho-N-acetylmuramoyl-L-alanyl-gamma-D-glutamyl-meso-2,6-diaminopimeloyl-D-alanyl-D-alanine 4-beta-N-acetylglucosaminlytransferase, EC 2.4.1.227
   UDP-N-acetylglucosamine + Undecaprenyl-diphospho-N-acetylmuramoyl-L-alanyl-D-glutamyl-meso-2-6-diaminopimeloyl-D-alanyl-D-alanine -> UDP + Undecaprenyl-diphospho-N-acetylmuramoyl--N-acetylglucosamine-L-ala-D-glu-meso-2-6-diaminopimeloyl-D-ala-D-ala  (cytosol)

7. Undecaprenyl-diphosphate phosphohydrolase, EC 3.6.1.27
   H2O + Bactoprenyl diphosphate -> Phosphate + 2 H+ + Undecaprenylphosphate  (cytosol)
   Genes: WP_046190846.1

Genes: WP_046191240.1, WP_046191242.1, WP_276037885.1, WP_046189880.1, WP_264002305.1, WP_046191241.1, WP_046190846.1

Subsystem: Peptidoglycan biosynthesis